One subsystem of LF_bin_3_pep (JianfengLiu1/Biohydrogen_GEMs_iMeta), a genome-scale metabolic model of an organism or community that the file does not name: 71 reactions and 34 genes.
The model file names no subsystems; reactions are grouped by the subsystem or pathway that their identifiers have in BiGG, VMH, KEGG or MetaCyc, so a group may be only a fragment of its pathway.

reaction | equation | compartment | EC | gene rule | PMID
Adenosyl cobinamide kinase | Adenosyl cobinamide + ATP → Adenosyl cobinamide phosphate + ADP + H+ | cytosol | 2.7.1.156 | LF_bin_3_GM000845 | -
Biotin synthase | Dethiobiotin + 2 Sulfur ⇌ Biotin + Hydrogen sulfide | cytosol | 2.8.1.6 | LF_bin_3_GM001707 | -
1,4-dihydroxy-2-napthoyl-CoA synthase | H+ + O-Succinylbenzoyl-CoA → 1,4-dihydroxy-2-napthoyl-CoA + H2O | cytosol | - | - | -
1,4-dihydroxy-2-napthoyl-CoA thioesterase | 1,4-dihydroxy-2-napthoyl-CoA + H2O → CoA + 1,4-Dihydroxy-2-naphthoate + H+ | cytosol | - | - | -
1,4-dihydroxy-2-naphthoate octaprenyltransferase | 1,4-Dihydroxy-2-naphthoate + All-trans-Octaprenyl diphosphate → 2-Demethylmenaquinone 8 + CO2 + H+ + Diphosphate | cytosol | - | - | -
Dihydroneopterin aldolase reversible | Dihydroneopterin ⇌ 6-hydroxymethyl dihydropterin + Glycolaldehyde | cytosol | 4.1.2.25 | - | -
6-hydroxymethyl-dihydropterin pyrophosphokinase | 6-hydroxymethyl dihydropterin + ATP → 6-hydroxymethyl-dihydropterin pyrophosphate + AMP + H+ | cytosol | 2.7.6.3 | LF_bin_3_GM001473 | -
Dihydropteroate synthase | 4-Aminobenzoate + 6-hydroxymethyl-dihydropterin pyrophosphate → Dihydropteroate + Diphosphate | cytosol | 2.5.1.15 | LF_bin_3_GM001475 | -
Dihydrofolate synthase | ATP + Dihydropteroate + L-Glutamate → ADP + 7,8-Dihydrofolate + H+ + Phosphate | cytosol | 6.3.2.12, 6.3.2.17 | - | -
GDP diphosphokinase | ATP + GDP → AMP + H+ + Guanosine 3',5'-bis(diphosphate) | cytosol | 2.7.6.5 | LF_bin_3_GM001533 | -
Guanosine-3',5'-bis(diphosphate) 3'-diphosphatase | H2O + Guanosine 3',5'-bis(diphosphate) → GDP + Diphosphate | cytosol | 3.1.7.2 | LF_bin_3_GM001533 | -
GTP cyclohydrolase I | GTP + H2O → 2-Amino-4-hydroxy-6-(erythro-1,2,3-trihydroxypropyl)dihydropteridine triphosphate + Formate + H+ | cytosol | 3.5.4.16 | LF_bin_3_GM001477 | -
GTP diphosphokinase | ATP + GTP → AMP + Guanosine 3'-diphosphate 5'-triphosphate + H+ | cytosol | 2.7.6.5 | LF_bin_3_GM001533 | -
Guanosine-5'-triphosphate,3'-diphosphate diphosphatase | Guanosine 3'-diphosphate 5'-triphosphate + H2O → H+ + Phosphate + Guanosine 3',5'-bis(diphosphate) | cytosol | 3.6.1.11, 3.6.1.40 | - | -
NAD diphosphatase | H2O + NAD+ → AMP + 2 H+ + NMN | cytosol | 3.6.1.22, 3.6.1.9 | LF_bin_3_GM001635 | -
Nicotinamide-nucleotide adenylyltransferase | ATP + H+ + NMN → NAD+ + Diphosphate | cytosol | 2.7.7.1, 2.7.7.18 | LF_bin_3_GM001623 | -
Nicotinamide-nucleotide amidase | H2O + NMN → Ammonium + Nicotinate D-ribonucleotide | cytosol | 3.5.1.42 | LF_bin_3_GM001171 | -
NAD nucleosidase | H2O + NAD+ → ADPribose + H+ + Nicotinamide | cytosol | 3.2.2.5, 3.2.2.6, 3.5.1.- | - | -
NAD synthase (nh3) | ATP + Deamino-NAD+ + Ammonium → AMP + H+ + NAD+ + Diphosphate | cytosol | 6.3.1.5, 6.3.5.1 | LF_bin_3_GM001131 | -
Phosphopantothenoylcysteine decarboxylase | N-((R)-4-Phosphopantothenoyl)-L-cysteine + H+ → CO2 + Pantetheine 4'-phosphate | cytosol | 4.1.1.36 | - | -
Pantetheine-phosphate adenylyltransferase | ATP + H+ + Pantetheine 4'-phosphate → Dephospho-CoA + Diphosphate | cytosol | 2.7.7.3 | LF_bin_3_GM000291 | -
Dephospho-CoA kinase | ATP + Dephospho-CoA → ADP + CoA + H+ | cytosol | 2.7.1.24 | LF_bin_3_GM000260 | -
Pyridoxal 5-phosphate synthase | Glyceraldehyde 3-phosphate + L-Glutamine + D-Ribulose 5-phosphate ⇌ L-Glutamate + 3 H2O + H+ + Phosphate + Pyridoxal 5'-phosphate | cytosol | 4.3.3.6 | LF_bin_3_GM001496 | -
Glutamyl-tRNA synthetase | ATP + L-Glutamate + TRNA (Glu) → AMP + L-Glutamyl-tRNA(Glu) + Diphosphate | cytosol | 6.1.1.17, 6.1.1.24 | - | -
Glutamyl-tRNA reductase | L-Glutamyl-tRNA(Glu) + H+ + NADPH → L-Glutamate 1-semialdehyde + NADP+ + TRNA (Glu) | cytosol | 1.2.1.70 | LF_bin_3_GM001186 | -
Glutamate-1-semialdehyde aminotransferase | L-Glutamate 1-semialdehyde ⇌ 5-Amino-4-oxopentanoate | cytosol | 5.4.3.8 | LF_bin_3_GM001185 | -
Porphobilinogen synthase | 2 5-Amino-4-oxopentanoate → 2 H2O + H+ + Porphobilinogen | cytosol | 4.2.1.24 | LF_bin_3_GM001184 | -
Hydroxymethylbilane synthase | H2O + 4 Porphobilinogen → Hydroxymethylbilane + 4 Ammonium | cytosol | 2.5.1.61, 4.3.1.8 | LF_bin_3_GM001182 | -
Uroporphyrinogen-III synthase | Hydroxymethylbilane → H2O + Uroporphyrinogen III | cytosol | 4.2.1.75 | LF_bin_3_GM001183 | -
Uroporphyrinogen methyltransferase | 2 S-Adenosyl-L-methionine + Uroporphyrinogen III → 2 S-Adenosyl-L-homocysteine + Dihydrosirohydrochlorin + H+ | cytosol | 2.1.1.107 | LF_bin_3_GM001183 | -
Sirohydrochlorin dehydrogenase (NAD) | Dihydrosirohydrochlorin + NAD+ → H+ + NADH + Sirohydrochlorin | cytosol | 1.3.1.76 | LF_bin_3_GM001181 | -
Sirohydrochlorin ferrochelatase | Fe2+ + Sirohydrochlorin → 3 H+ + Siroheme | cytosol | 4.99.1.4 | LF_bin_3_GM001181 | -
4-aminobenzoate synthase | 4-amino-4-deoxychorismate → 4-Aminobenzoate + H+ + Pyruvate | cytosol | 4.1.3.38 | - | -
1-deoxy-D-xylulose 5-phosphate synthase | Glyceraldehyde 3-phosphate + H+ + Pyruvate → CO2 + 1-deoxy-D-xylulose 5-phosphate | cytosol | 2.2.1.7 | LF_bin_3_GM001558 | -
1-deoxy-D-xylulose reductoisomerase | 1-deoxy-D-xylulose 5-phosphate + H+ + NADPH → 2-C-methyl-D-erythritol 4-phosphate + NADP+ | cytosol | 1.1.1.267 | LF_bin_3_GM001212 | -
2-C-methyl-D-erythritol 4-phosphate cytidylyltransferase | 2-C-methyl-D-erythritol 4-phosphate + CTP + H+ → 4-(cytidine 5'-diphospho)-2-C-methyl-D-erythritol + Diphosphate | cytosol | 2.7.7.60 | LF_bin_3_GM000630 | -
4-(cytidine 5'-diphospho)-2-C-methyl-D-erythritol kinase | 4-(cytidine 5'-diphospho)-2-C-methyl-D-erythritol + ATP → 2-phospho-4-(cytidine 5'-diphospho)-2-C-methyl-D-erythritol + ADP + H+ | cytosol | 2.7.1.148 | LF_bin_3_GM000182 | -
2-C-methyl-D-erythritol 2,4-cyclodiphosphate synthase | 2-phospho-4-(cytidine 5'-diphospho)-2-C-methyl-D-erythritol → 2-C-methyl-D-erythritol 2,4-cyclodiphosphate + CMP | cytosol | 4.6.1.12 | LF_bin_3_GM000629 | -
2C-methyl-D-erythritol 2,4 cyclodiphosphate dehydratase | 2-C-methyl-D-erythritol 2,4-cyclodiphosphate + NADH → 1-hydroxy-2-methyl-2-(E)-butenyl 4-diphosphate + H2O + NAD+ | cytosol | - | LF_bin_3_GM001210 | -
1-hydroxy-2-methyl-2-(E)-butenyl 4-diphosphate reductase (ipdp) | 1-hydroxy-2-methyl-2-(E)-butenyl 4-diphosphate + H+ + NADH → H2O + Isopentenyl diphosphate + NAD+ | cytosol | 1.17.1.2 | - | -
Dimethylallyltranstransferase | Dimethylallyl diphosphate + Isopentenyl diphosphate → Geranyl diphosphate + Diphosphate | cytosol | 2.5.1.1 | LF_bin_3_GM000335 or LF_bin_3_GM001554 | -
Geranyltranstransferase | Geranyl diphosphate + Isopentenyl diphosphate → Farnesyl diphosphate + Diphosphate | cytosol | 2.5.1.10 | LF_bin_3_GM000335 or LF_bin_3_GM001554 | -
Undecaprenyl diphosphate synthase | Farnesyl diphosphate + 8 Isopentenyl diphosphate + H+ → 8 Diphosphate + Undecaprenyl diphosphate | cytosol | 2.5.1.31 | LF_bin_3_GM001214 | -
Isopentenyl-diphosphate D-isomerase | Isopentenyl diphosphate ⇌ Dimethylallyl diphosphate | cytosol | 5.3.3.2 | LF_bin_3_GM000125 | -
3-methyl-2-oxobutanoate hydroxymethyltransferase | 3-Methyl-2-oxobutanoate + H2O + 5,10-Methylenetetrahydrofolate → 2-Dehydropantoate + 5,6,7,8-Tetrahydrofolate | cytosol | 2.1.2.11 | - | -
2-dehydropantoate 2-reductase | 2-Dehydropantoate + H+ + NADPH → NADP+ + (R)-Pantoate | cytosol | 1.1.1.169 | LF_bin_3_GM000113 | -
Pantothenate synthase | Beta-Alanine + ATP + (R)-Pantoate → AMP + H+ + (R)-Pantothenate + Diphosphate | cytosol | 6.3.2.1 | - | -
Pantothenate kinase | ATP + (R)-Pantothenate → D-4'-Phosphopantothenate + ADP + H+ | cytosol | 2.7.1.33 | LF_bin_3_GM001479 | -
4-amino-2-methyl-5-phosphomethylpyrimidine synthetase | 5-amino-1-(5-phospho-D-ribosyl)imidazole + H2O → 4-Amino-2-methyl-5-phosphomethylpyrimidine + 2 Formate + 4 H+ | cytosol | - | - | -
Phosphomethylpyrimidine kinase | 4-Amino-2-methyl-5-phosphomethylpyrimidine + ATP → 2-Methyl-4-amino-5-hydroxymethylpyrimidine diphosphate + ADP | cytosol | 2.7.4.7 | - | -
Thiamine-phosphate diphosphorylase | 2-Methyl-4-amino-5-hydroxymethylpyrimidine diphosphate + 4-Methyl-5-(2-phosphoethyl)-thiazole + H+ → Diphosphate + Thiamin monophosphate | cytosol | 2.5.1.3 | - | -
Thiamine-phosphate kinase | Thiamin monophosphate + ATP → ADP + Thiamine diphosphate | cytosol | 2.7.4.16 | - | -
L-aspartate oxidase | L-Aspartate + Menaquinone 8 → Iminoaspartate + Menaquinol 8 | cytosol | - | - | -
Quinolinate synthase | Dihydroxyacetone phosphate + Iminoaspartate → 2 H2O + Phosphate + Quinolinate | cytosol | 2.5.1.72 | - | -
Nicotinate-nucleotide diphosphorylase (carboxylating) | Quinolinate + 2 H+ + 5-Phospho-alpha-D-ribose 1-diphosphate → CO2 + Nicotinate D-ribonucleotide + Diphosphate | cytosol | 2.4.2.19 | - | -
Aspartate 1-decarboxylase | L-Aspartate + H+ → Beta-Alanine + CO2 | cytosol | 4.1.1.11, 4.1.1.15 | - | -
L-aspartate oxidase | L-Aspartate + Fumarate → Iminoaspartate + Succinate | cytosol | 1.5.99 | - | -
Chorismate pyruvate lyase | Chorismate → 4-Hydroxybenzoate + Pyruvate | cytosol | 4.1.3.40 | - | -
3,4-Dihydroxy-2-butanone-4-phosphate synthase | D-Ribulose 5-phosphate → 3,4-dihydroxy-2-butanone 4-phosphate + Formate | cytosol | 4.1.99.12 | - | -
Riboflavin synthase | 4-(1-D-Ribitylamino)-5-aminouracil + 3,4-dihydroxy-2-butanone 4-phosphate → 6,7-Dimethyl-8-(1-D-ribityl)lumazine + 2 H2O + Phosphate | cytosol | 2.5.1.78, 2.5.1.9 | - | -
Riboflavin synthase | 2 6,7-Dimethyl-8-(1-D-ribityl)lumazine → 4-(1-D-Ribitylamino)-5-aminouracil + Riboflavin C17H20N4O6 | cytosol | 2.5.1.9 | - | -
Riboflavin kinase | ATP + Riboflavin C17H20N4O6 → ADP + FMN C17H19N4O9P + H+ | cytosol | 2.7.1.26 | LF_bin_3_GM001039 | -
FMN adenylyltransferase | ATP + FMN C17H19N4O9P + H+ → FAD + Diphosphate | cytosol | 2.7.7.2 | LF_bin_3_GM001039 | -
FMN reductase | FMN C17H19N4O9P + H+ + NADPH → Reduced FMN + NADP+ | cytosol | 1.5.1.-, 1.5.1.38, 1.5.1.39 | LF_bin_3_GM000468 | -
GTP cyclohydrolase II (25drapp) | GTP + 3 H2O → 2,5-Diamino-6-(ribosylamino)-4-(3H)-pyrimidinone 5'-phosphate + Formate + 2 H+ + Diphosphate | cytosol | 3.5.4.25 | - | -
Diaminohydroxyphosphoribosylaminopryrimidine deaminase (25drapp) | 2,5-Diamino-6-(ribosylamino)-4-(3H)-pyrimidinone 5'-phosphate + H2O + H+ → 5-Amino-6-(5'-phosphoribosylamino)uracil + Ammonium | cytosol | 3.5.4.26 | - | -
5-amino-6-(5-phosphoribosylamino)uracil reductase | 5-Amino-6-(5'-phosphoribosylamino)uracil + H+ + NADPH → 5-Amino-6-(5'-phosphoribitylamino)uracil + NADP+ | cytosol | 1.1.1.193 | - | -
Pyrimidine phosphatase | 5-Amino-6-(5'-phosphoribitylamino)uracil + H2O → 4-(1-D-Ribitylamino)-5-aminouracil + Phosphate | cytosol | 3.1.3.-, 3.1.3.104 | - | -
Pyridoxine 5'-phosphate oxidase (anaerboic | NAD+ + Pyridoxine 5'-phosphate → H+ + NADH + Pyridoxal 5'-phosphate | cytosol | - | - | -
4-Hydroxy-L-threonine kinase | 4-Hydroxy-L-threonine + ATP → ADP + H+ + O-Phospho-4-hydroxy-L-threonine | cytosol | 2.7.1 | - | -
4-Hydroxy-L-threonine synthase | H2O + O-Phospho-4-hydroxy-L-threonine → 4-Hydroxy-L-threonine + Phosphate | cytosol | 4.2.3.1 | LF_bin_3_GM000589 | -

Subsystem: Cofactor and Prosthetic Group Biosynthesis